Glycerophospholipid metabolism in Escherichia coli DEC8C (part 1 of 2)
Subsystem of AGORA2 Escherichia coli DEC8C, a genome-scale metabolic model of Escherichia coli DEC8C, version 2.01. It holds 205 reactions and 77 genes.

1. CDPcholine:1-alkenyl-2-acylglycerol cholinephosphotransferase
   1-Alkenyl-2-acylglycerol + CDPcholine <-> Choline plasmalogen + CMP + H+  (cytosol)
   Genes: WP_001297350.1

2. Acetyl-CoA:1-alkyl-sn-glycero-3-phosphate 2-O-acetyltransferase
   1-alkyl-sn-glycerol 3-phosphate(1-) + Acetyl-CoA + H+ <-> 2-Acetyl-1-alkyl-sn-glycero-3-phosphate + CoA  (cytosol)
   Genes: ECDEC8C_RS13525 or WP_000989414.1

3. 14-methyl-hexa-decanoyl-ACP[acyl-carrier-protein] transferase, EC 2.3.1.180
   14-methyl-hexa-decanoyl-ACP + CoA <-> acyl carrier protein + fa12coa,Anteiso-C17:0 CoA Anteisoheptadecanoyl-CoA  (cytosol)
   Genes: WP_000191355.1 or ECDEC8C_RS08710

4. 2-methylbutanoyl-CoA[acyl-carrier-protein] transferase, EC 2.3.1.180
   2-methylbutanoyl-CoA(4-) + acyl carrier protein <-> 2-methylbutanoyl-ACP,2-methylbutyryl-ACP + CoA  (cytosol)
   Genes: WP_000191355.1 or ECDEC8C_RS08710

5. 12-methyl-tetra-decanoyl-ACP[acyl-carrier-protein] transferase, EC 2.3.1.180
   12-methyl-tetra-decanoyl-ACP + CoA <-> acyl carrier protein + fa4coa,Anteiso-C15:0 CoA Anteisopentadecanoyl-CoA  (cytosol)
   Genes: WP_000191355.1 or ECDEC8C_RS08710

6. 2-methylpropionyl-CoA[acyl-carrier-protein] transferase, EC 2.3.1.180
   acyl carrier protein + isobutyryl-CoA(4-) <-> 2-methylpropionyl-ACP,isobutyryl-ACP + CoA  (cytosol)
   Genes: ECDEC8C_RS08710 or WP_000191355.1

7. 14-methyl-pentadecanoyl-ACP[acyl-carrier-protein] transferase, EC 2.3.1.180
   14-methyl-pentadecanoyl-ACP + CoA <-> acyl carrier protein + fa6coa,Iso-C16:0 CoA Isohexadecanoyl-CoA  (cytosol)
   Genes: WP_000191355.1 or ECDEC8C_RS08710

8. 15-methyl-hexa-decanoyl-ACP[acyl-carrier-protein] transferase, EC 2.3.1.180
   15-methyl-hexa-decanoyl-ACP + CoA <-> acyl carrier protein + fa11coa, Iso-C17:0 CoA Isoheptadecanoyl-CoA  (cytosol)
   Genes: WP_000191355.1 or ECDEC8C_RS08710

9. 13-methyl-tetra-decanoyl-ACP[acyl-carrier-protein] transferase, EC 2.3.1.180
   13-methyl-tetra-decanoyl-ACP + CoA <-> acyl carrier protein + fa3coa,Iso-C15:0 CoA Isopentadecanoyl-CoA  (cytosol)
   Genes: WP_000191355.1 or ECDEC8C_RS08710

10. 12-methyl-tridecanoyl-ACP[acyl-carrier-protein] transferase, EC 2.3.1.180
   12-methyl-tridecanoyl-ACP + CoA <-> acyl carrier protein + fa1coa,Iso-C14:0 CoA Isotetradecanoyl-CoA  (cytosol)
   Genes: ECDEC8C_RS08710 or WP_000191355.1

11. 3-methylbutanoyl-CoA[acyl-carrier-protein] transferase, EC 2.3.1.180
   acyl carrier protein + Isovaleryl-CoA <-> 3-methylbutanoyl-ACP,isovaleryl-ACP + CoA  (cytosol)
   Genes: ECDEC8C_RS08710 or WP_000191355.1

12. hexadecanoyl-ACP[acyl-carrier-protein] transferase, EC 2.3.1.180
   CoA + Palmitoyl-ACP (n-C16:0ACP) <-> acyl carrier protein + Palmitoyl-CoA (n-C16:0CoA)  (cytosol)
   Genes: ECDEC8C_RS08710 or WP_000191355.1

13. stearyl-ACP[acyl-carrier-protein] transferase, EC 2.3.1.180
   CoA + Octadecanoyl-ACP (n-C18:0ACP) <-> acyl carrier protein + Stearoyl-CoA (n-C18:0CoA)  (cytosol)
   Genes: ECDEC8C_RS08710 or WP_000191355.1

14. tetradecanoyl-ACP[acyl-carrier-protein] transferase, EC 2.3.1.180
   CoA + Myristoyl-ACP (n-C14:0ACP) <-> acyl carrier protein + Tetradecanoyl-CoA (n-C14:0CoA)  (cytosol)
   Genes: ECDEC8C_RS08710 or WP_000191355.1

15. myristoyl-1-acylglycerol-3-phosphate O-acyltransferase, EC 2.3.1.51
   1-tetradecanoyl-sn-glycerol 3-phosphate + Tetradecanoyl-CoA (n-C14:0CoA) -> CoA + 1,2-ditetradecanoyl-sn-glycerol 3-phosphate  (cytosol)
   Genes: ECDEC8C_RS22655 or WP_000965712.1

16. CDP-diacylglycerol synthetase (n-C14:0), EC 2.7.7.41
   CTP + H+ + 1,2-ditetradecanoyl-sn-glycerol 3-phosphate -> CDP-1,2-ditetradecanoylglycerol + Diphosphate  (cytosol)
   Genes: ECDEC8C_RS11280 or WP_000922446.1 or ECDEC8C_RS01575

17. CDP-Diacylglycerol pyrophostatase (n-C14:0), EC 3.6.1.26
   CDP-1,2-ditetradecanoylglycerol + H2O -> CMP + 2 H+ + 1,2-ditetradecanoyl-sn-glycerol 3-phosphate  (cytosol)
   Genes: ECDEC8C_RS27650

18. Phosphatidylglycerol synthase (n-C14:0), EC 2.7.8.5
   CDP-1,2-ditetradecanoylglycerol + Glycerol 3-phosphate -> CMP + H+ + Phosphatidylglycerophosphate (ditetradecanoyl, n-C14:0)  (cytosol)
   Genes: WP_001160187.1 or ECDEC8C_RS14865 or ECDEC8C_RS11275

19. phosphatidylglycerol phosphate phosphatase (n-C14:0), EC 3.1.3.27
   H2O + Phosphatidylglycerophosphate (ditetradecanoyl, n-C14:0) -> Phosphatidylglycerol (ditetradecanoyl, n-C14:0) + phosphate  (cytosol)
   Genes: (WP_000154044.1 or ECDEC8C_RS03025) or (WP_001256538.1 or ECDEC8C_RS10530)

20. myristoyl-cardiolipin synthase, EC 2.7.8.-
   2 Phosphatidylglycerol (ditetradecanoyl, n-C14:0) <-> cardiolipin (tetratetradecanoyl, n-C14:0) + Glycerol  (cytosol)
   Genes: ECDEC8C_RS09905 or ECDEC8C_RS05540

21. palmitoyl-cardiolipin synthase, EC 2.7.8.-
   2 Phosphatidylglycerol (dihexadecanoyl, n-C16:0) <-> cardiolipin (tetrahexadecanoyl, n-C16:0) + Glycerol  (cytosol)
   Genes: ECDEC8C_RS09905 or ECDEC8C_RS05540

22. stearoyl-cardiolipin synthase, EC 2.7.8.-
   2 Phosphatidylglycerol (dioctadecanoyl, n-C18:0) <-> cardiolipin (tetraoctadecanoyl, n-C18:0) + Glycerol  (cytosol)
   Genes: ECDEC8C_RS05540 or ECDEC8C_RS09905

23. anteisopentadecanoyl-cardiolipin synthase, EC 2.7.8.-
   2 Phosphatidylglycerol (12-methyl-tetradecanoyl, anteiso-C15) <-> cardiolipin (12-methyl-tetradecanoyl, anteiso-C15) + Glycerol  (cytosol)
   Genes: ECDEC8C_RS05540 or ECDEC8C_RS09905

24. anteisoheptadecanoyl-cardiolipin synthase, EC 2.7.8.-
   2 Phosphatidylglycerol (14-methyl-hexadecanoyl, anteiso-C17) <-> cardiolipin (14-methyl-hexadecanoyl, anteiso-C17) + Glycerol  (cytosol)
   Genes: ECDEC8C_RS05540 or ECDEC8C_RS09905

25. isotetradecanoyl-cardiolipin synthase, EC 2.7.8.-
   2 Phosphatidylglycerol (12-methyltridecanoyl, iso-C14) <-> cardiolipin (12-methyl-tridecanoyl, iso-C14) + Glycerol  (cytosol)
   Genes: ECDEC8C_RS09905 or ECDEC8C_RS05540

26. isopentadecanoyl-cardiolipin synthase, EC 2.7.8.-
   2 Phosphatidylglycerol (13-methyltetradecanoyl, iso-C15) <-> cardiolipin (13-methyl-tetradecanoyl, iso-C15) + Glycerol  (cytosol)
   Genes: ECDEC8C_RS05540 or ECDEC8C_RS09905

27. isohexadecanoyl-cardiolipin synthase, EC 2.7.8.-
   2 Phosphatidylglycerol (14-methylpentadecanoyl, iso-C16) <-> cardiolipin (14-methyl-pentadecanoyl, iso-C16) + Glycerol  (cytosol)
   Genes: ECDEC8C_RS05540 or ECDEC8C_RS09905

28. isoheptadecanoyl-cardiolipin synthase, EC 2.7.8.-
   2 Phosphatidylglycerol (15-methyl-hexadecanoyl, iso-C17) <-> cardiolipin (15-methyl-hexadecanoyl, iso-C17) + Glycerol  (cytosol)
   Genes: ECDEC8C_RS09905 or ECDEC8C_RS05540

29. Glycerol dehydrogenase, EC 1.1.1.6
   Glycerol + NAD+ -> glycerone + H+ + NADH  (cytosol)
   Genes: (WP_000374004.1 or ECDEC8C_RS04165 or ECDEC8C_RS27820) or (ECDEC8C_RS04165 or ECDEC8C_RS27820 or WP_000374004.1)

30. Glycerol Kinase, EC 2.7.1.30
   ATP + Glycerol -> ADP + Glycerol 3-phosphate + H+  (cytosol)
   Genes: WP_029208390.1 or ECDEC8C_RS27690

31. glycerol-3-phosphate acyltransferase (C12:0), EC 2.3.1.15
   Dodecanoyl-ACP (n-C12:0ACP) + Glycerol 3-phosphate -> 1-acyl-sn-glycerol 3-phosphate(2-) + acyl carrier protein  (cytosol)
   Genes: (ECDEC8C_RS28425 or WP_001272796.1) or (ECDEC8C_RS08695 and ECDEC8C_RS22875)

32. 1-tetradecanoyl-sn-glycerol 3-phosphate O-acyltransferase (n-C12:0), EC 2.3.1.51
   1-acyl-sn-glycerol 3-phosphate(2-) + Dodecanoyl-ACP (n-C12:0ACP) -> acyl carrier protein + 1,2-didodecanoyl-sn-glycerol 3-phosphate  (cytosol)
   Genes: WP_000965712.1 or ECDEC8C_RS22655

33. CDP-diacylglycerol synthetase (n-C12:0), EC 2.7.7.41
   CTP + H+ + 1,2-didodecanoyl-sn-glycerol 3-phosphate -> CDP-1,2-didodecanoylglycerol + Diphosphate  (cytosol)
   Genes: ECDEC8C_RS11280 or ECDEC8C_RS01575 or WP_000922446.1

34. CDP-Diacylglycerol pyrophostatase (n-C12:0), EC 3.6.1.26
   CDP-1,2-didodecanoylglycerol + H2O -> CMP + 2 H+ + 1,2-didodecanoyl-sn-glycerol 3-phosphate  (cytosol)
   Genes: ECDEC8C_RS27650

35. Phosphatidylglycerol synthase (n-C12:0), EC 2.7.8.5
   CDP-1,2-didodecanoylglycerol + Glycerol 3-phosphate -> CMP + H+ + Phosphatidylglycerophosphate (didodecanoyl, n-C12:0)  (cytosol)
   Genes: ECDEC8C_RS11275 or ECDEC8C_RS14865 or WP_001160187.1

36. phosphatidylglycerol phosphate phosphatase (n-C14:0), EC 3.1.3.27
   H2O + Phosphatidylglycerophosphate (didodecanoyl, n-C12:0) -> Phosphatidylglycerol (didodecanoyl, n-C12:0) + phosphate  (cytosol)
   Genes: (WP_000154044.1 or ECDEC8C_RS03025) or (WP_001256538.1 or ECDEC8C_RS10530)

37. Phosphatidylserine syntase (n-C12:0), EC 2.7.8.8
   CDP-1,2-didodecanoylglycerol + L-serine -> CMP + H+ + phosphatidylserine (didodecanoyl, n-C12:0)  (cytosol)
   Genes: ECDEC8C_RS19455

38. Phosphatidylserine decarboxylase (n-C12:0), EC 4.1.1.65
   H+ + phosphatidylserine (didodecanoyl, n-C12:0) -> CO2 + phosphatidylethanolamine (didodecanoyl, n-C12:0)  (cytosol)
   Genes: ECDEC8C_RS29830

39. Lysophospholipase L1 (2-acylglycerophosphotidate, n-C12:0), EC 3.1.1.5
   1-acyl-sn-glycerol 3-phosphate(2-) + H2O -> laurate + Glycerol 3-phosphate + H+  (cytosol)
   Genes: ECDEC8C_RS27100 or WP_000487654.1

40. glycerol-3-phosphate acyltransferase (C14:0), EC 2.3.1.15
   Glycerol 3-phosphate + Myristoyl-ACP (n-C14:0ACP) -> 1-tetradecanoyl-sn-glycerol 3-phosphate + acyl carrier protein  (cytosol)
   Genes: (WP_001272796.1 or ECDEC8C_RS28425) or (ECDEC8C_RS08695 and ECDEC8C_RS22875)

41. 1-tetradecanoyl-sn-glycerol 3-phosphate O-acyltransferase (n-C14:0), EC 2.3.1.51
   1-tetradecanoyl-sn-glycerol 3-phosphate + Myristoyl-ACP (n-C14:0ACP) -> acyl carrier protein + 1,2-ditetradecanoyl-sn-glycerol 3-phosphate  (cytosol)
   Genes: ECDEC8C_RS22655 or WP_000965712.1

42. Lysophospholipase L1 (2-acylglycerophosphotidate, n-C14:0), EC 3.1.1.5
   1-tetradecanoyl-sn-glycerol 3-phosphate + H2O -> Glycerol 3-phosphate + H+ + tetradecanoate (n-C14:0)  (cytosol)
   Genes: ECDEC8C_RS27100 or WP_000487654.1

43. glycerol-3-phosphate acyltransferase (C14:1), EC 2.3.1.15
   Glycerol 3-phosphate + cis-tetradec-7-enoyl-[acyl-carrier protein] (n-C14:1) -> 1-tetradec-7-enoyl-sn-glycerol 3-phosphate + acyl carrier protein  (cytosol)
   Genes: (WP_001272796.1 or ECDEC8C_RS28425) or (ECDEC8C_RS22875 and ECDEC8C_RS08695)

44. 1-tetradec-7-enoyl-sn-glycerol 3-phosphate O-acyltransferase (n-C14:1), EC 2.3.1.51
   1-tetradec-7-enoyl-sn-glycerol 3-phosphate + cis-tetradec-7-enoyl-[acyl-carrier protein] (n-C14:1) -> acyl carrier protein + 1,2-ditetradec-7-enoyl-sn-glycerol 3-phosphate  (cytosol)
   Genes: ECDEC8C_RS22655 or WP_000965712.1

45. CDP-diacylglycerol synthetase (n-C14:1), EC 2.7.7.41
   CTP + H+ + 1,2-ditetradec-7-enoyl-sn-glycerol 3-phosphate -> CDP-1,2-ditetradec-7-enoylglycerol + Diphosphate  (cytosol)
   Genes: ECDEC8C_RS01575 or WP_000922446.1 or ECDEC8C_RS11280

46. CDP-Diacylglycerol pyrophostatase (n-C14:1), EC 3.6.1.26
   CDP-1,2-ditetradec-7-enoylglycerol + H2O -> CMP + 2 H+ + 1,2-ditetradec-7-enoyl-sn-glycerol 3-phosphate  (cytosol)
   Genes: ECDEC8C_RS27650

47. Phosphatidylglycerol synthase (n-C14:1), EC 2.7.8.5
   CDP-1,2-ditetradec-7-enoylglycerol + Glycerol 3-phosphate -> CMP + H+ + Phosphatidylglycerophosphate (ditetradec-7-enoyl, n-C14:1)  (cytosol)
   Genes: ECDEC8C_RS14865 or WP_001160187.1 or ECDEC8C_RS11275

48. phosphatidylglycerol phosphate phosphatase (n-C14:1), EC 3.1.3.27
   H2O + Phosphatidylglycerophosphate (ditetradec-7-enoyl, n-C14:1) -> Phosphatidylglycerol (ditetradec-7-enoyl, n-C14:1) + phosphate  (cytosol)
   Genes: (WP_000154044.1 or ECDEC8C_RS03025) or (ECDEC8C_RS10530 or WP_001256538.1)

49. Phosphatidylserine syntase (n-C14:1), EC 2.7.8.8
   CDP-1,2-ditetradec-7-enoylglycerol + L-serine -> CMP + H+ + phosphatidylserine (ditetradec-7-enoyl, n-C14:1)  (cytosol)
   Genes: ECDEC8C_RS19455

50. Phosphatidylserine decarboxylase (n-C14:1), EC 4.1.1.65
   H+ + phosphatidylserine (ditetradec-7-enoyl, n-C14:1) -> CO2 + phosphatidylethanolamine (ditetradec-7-enoyl, n-C14:1)  (cytosol)
   Genes: ECDEC8C_RS29830

51. Lysophospholipase L1 (2-acylglycerophosphotidate, n-C14:1), EC 3.1.1.5
   1-tetradec-7-enoyl-sn-glycerol 3-phosphate + H2O -> Glycerol 3-phosphate + H+ + tetradecenoate (n-C14:1)  (cytosol)
   Genes: WP_000487654.1 or ECDEC8C_RS27100

52. glycerol-3-phosphate acyltransferase (C16:0), EC 2.3.1.15
   Glycerol 3-phosphate + Palmitoyl-ACP (n-C16:0ACP) -> 1-hexadecanoyl-sn-glycerol 3-phosphate + acyl carrier protein  (cytosol)
   Genes: (WP_001272796.1 or ECDEC8C_RS28425) or (ECDEC8C_RS08695 and ECDEC8C_RS22875)

53. palmitoyl-1-acylglycerol-3-phosphate O-acyltransferase, EC 2.3.1.51
   1-hexadecanoyl-sn-glycerol 3-phosphate + Palmitoyl-CoA (n-C16:0CoA) -> CoA + 1,2-dihexadecanoyl-sn-glycerol 3-phosphate  (cytosol)
   Genes: ECDEC8C_RS22655 or WP_000965712.1

54. CDP-diacylglycerol synthetase (n-C16:0), EC 2.7.7.41
   CTP + H+ + 1,2-dihexadecanoyl-sn-glycerol 3-phosphate -> CDP-1,2-dihexadecanoylglycerol + Diphosphate  (cytosol)
   Genes: WP_000922446.1 or ECDEC8C_RS01575 or ECDEC8C_RS11280

55. CDP-Diacylglycerol pyrophostatase (n-C16:0), EC 3.6.1.26
   CDP-1,2-dihexadecanoylglycerol + H2O -> CMP + 2 H+ + 1,2-dihexadecanoyl-sn-glycerol 3-phosphate  (cytosol)
   Genes: ECDEC8C_RS27650

56. Phosphatidylglycerol synthase (n-C16:0), EC 2.7.8.5
   CDP-1,2-dihexadecanoylglycerol + Glycerol 3-phosphate -> CMP + H+ + Phosphatidylglycerophosphate (dihexadecanoyl, n-C16:0)  (cytosol)
   Genes: ECDEC8C_RS11275 or WP_001160187.1 or ECDEC8C_RS14865

57. phosphatidylglycerol phosphate phosphatase (n-C16:0), EC 3.1.3.27
   H2O + Phosphatidylglycerophosphate (dihexadecanoyl, n-C16:0) -> Phosphatidylglycerol (dihexadecanoyl, n-C16:0) + phosphate  (cytosol)
   Genes: (WP_000154044.1 or ECDEC8C_RS03025) or (ECDEC8C_RS10530 or WP_001256538.1)

58. Phosphatidylserine syntase (n-C16:0), EC 2.7.8.8
   CDP-1,2-dihexadecanoylglycerol + L-serine -> CMP + H+ + phosphatidylserine (dihexadecanoyl, n-C16:0)  (cytosol)
   Genes: ECDEC8C_RS19455

59. Phosphatidylserine decarboxylase (n-C16:0), EC 4.1.1.65
   H+ + phosphatidylserine (dihexadecanoyl, n-C16:0) -> CO2 + phosphatidylethanolamine (dihexadecanoyl, n-C16:0)  (cytosol)
   Genes: ECDEC8C_RS29830

60. 1-hexadecanoyl-sn-glycerol 3-phosphate O-acyltransferase (n-C16:0), EC 2.3.1.51
   1-hexadecanoyl-sn-glycerol 3-phosphate + Palmitoyl-ACP (n-C16:0ACP) -> acyl carrier protein + 1,2-dihexadecanoyl-sn-glycerol 3-phosphate  (cytosol)
   Genes: ECDEC8C_RS22655 or WP_000965712.1

61. Lysophospholipase L1 (2-acylglycerophosphotidate, n-C16:0), EC 3.1.1.5
   1-hexadecanoyl-sn-glycerol 3-phosphate + H2O -> Glycerol 3-phosphate + H+ + Hexadecanoate (n-C16:0)  (cytosol)
   Genes: WP_000487654.1 or ECDEC8C_RS27100

62. glycerol-3-phosphate acyltransferase (C16:1), EC 2.3.1.15
   Glycerol 3-phosphate + cis-hexadec-9-enoyl-[acyl-carrier protein] (n-C16:1) -> 1-hexadec-9-enoyl-sn-glycerol 3-phosphate + acyl carrier protein  (cytosol)
   Genes: (ECDEC8C_RS28425 or WP_001272796.1) or (ECDEC8C_RS22875 and ECDEC8C_RS08695)

63. 1-hexadec-7-enoyl-sn-glycerol 3-phosphate O-acyltransferase (n-C16:1), EC 2.3.1.51
   1-hexadec-9-enoyl-sn-glycerol 3-phosphate + cis-hexadec-9-enoyl-[acyl-carrier protein] (n-C16:1) -> acyl carrier protein + 1,2-dihexadec-9-enoyl-sn-glycerol 3-phosphate  (cytosol)
   Genes: WP_000965712.1 or ECDEC8C_RS22655

64. CDP-diacylglycerol synthetase (n-C16:1), EC 2.7.7.41
   CTP + H+ + 1,2-dihexadec-9-enoyl-sn-glycerol 3-phosphate -> CDP-1,2-dihexadec-9-enoylglycerol + Diphosphate  (cytosol)
   Genes: ECDEC8C_RS11280 or WP_000922446.1 or ECDEC8C_RS01575

65. CDP-Diacylglycerol pyrophostatase (n-C16:1), EC 3.6.1.26
   CDP-1,2-dihexadec-9-enoylglycerol + H2O -> CMP + 2 H+ + 1,2-dihexadec-9-enoyl-sn-glycerol 3-phosphate  (cytosol)
   Genes: ECDEC8C_RS27650

66. Phosphatidylglycerol synthase (n-C16:1), EC 2.7.8.5
   CDP-1,2-dihexadec-9-enoylglycerol + Glycerol 3-phosphate -> CMP + H+ + Phosphatidylglycerophosphate (dihexadec-9-enoyl, n-C16:1)  (cytosol)
   Genes: ECDEC8C_RS14865 or WP_001160187.1 or ECDEC8C_RS11275

67. phosphatidylglycerol phosphate phosphatase (n-C16:1), EC 3.1.3.27
   H2O + Phosphatidylglycerophosphate (dihexadec-9-enoyl, n-C16:1) -> Phosphatidylglycerol (dihexadec-9-enoyl, n-C16:1) + phosphate  (cytosol)
   Genes: (ECDEC8C_RS03025 or WP_000154044.1) or (WP_001256538.1 or ECDEC8C_RS10530)

68. Phosphatidylserine syntase (n-C16:1), EC 2.7.8.8
   CDP-1,2-dihexadec-9-enoylglycerol + L-serine -> CMP + H+ + phosphatidylserine (dihexadec-9-enoyl, n-C16:1)  (cytosol)
   Genes: ECDEC8C_RS19455

69. Phosphatidylserine decarboxylase (n-C16:1), EC 4.1.1.65
   H+ + phosphatidylserine (dihexadec-9-enoyl, n-C16:1) -> CO2 + phosphatidylethanolamine (dihexadec-9enoyl, n-C16:1)  (cytosol)
   Genes: ECDEC8C_RS29830

70. Lysophospholipase L1 (2-acylglycerophosphotidate, n-C16:1), EC 3.1.1.5
   1-hexadec-9-enoyl-sn-glycerol 3-phosphate + H2O -> Glycerol 3-phosphate + H+ + Hexadecenoate (n-C16:1)  (cytosol)
   Genes: ECDEC8C_RS27100 or WP_000487654.1

71. glycerol-3-phosphate acyltransferase (C18:0), EC 2.3.1.15
   Glycerol 3-phosphate + Octadecanoyl-ACP (n-C18:0ACP) -> 1-octadecanoyl-sn-glycerol 3-phosphate + acyl carrier protein  (cytosol)
   Genes: (ECDEC8C_RS28425 or WP_001272796.1) or (ECDEC8C_RS08695 and ECDEC8C_RS22875)

72. stearoyl-1-acylglycerol-3-phosphate O-acyltransferase, EC 2.3.1.51
   1-octadecanoyl-sn-glycerol 3-phosphate + Stearoyl-CoA (n-C18:0CoA) -> CoA + 1,2-dioctadecanoyl-sn-glycerol 3-phosphate  (cytosol)
   Genes: ECDEC8C_RS22655 or WP_000965712.1

73. CDP-diacylglycerol synthetase (n-C18:0), EC 2.7.7.41
   CTP + H+ + 1,2-dioctadecanoyl-sn-glycerol 3-phosphate -> CDP-1,2-dioctadecanoylglycerol + Diphosphate  (cytosol)
   Genes: ECDEC8C_RS11280 or ECDEC8C_RS01575 or WP_000922446.1

74. CDP-Diacylglycerol pyrophostatase (n-C18:0), EC 3.6.1.26
   CDP-1,2-dioctadecanoylglycerol + H2O -> CMP + 2 H+ + 1,2-dioctadecanoyl-sn-glycerol 3-phosphate  (cytosol)
   Genes: ECDEC8C_RS27650

75. Phosphatidylglycerol synthase (n-C18:0), EC 2.7.8.5
   CDP-1,2-dioctadecanoylglycerol + Glycerol 3-phosphate -> CMP + H+ + Phosphatidylglycerophosphate (dioctadecanoyl, n-C18:0)  (cytosol)
   Genes: ECDEC8C_RS11275 or WP_001160187.1 or ECDEC8C_RS14865

76. phosphatidylglycerol phosphate phosphatase (n-C18:0), EC 3.1.3.27
   H2O + Phosphatidylglycerophosphate (dioctadecanoyl, n-C18:0) -> Phosphatidylglycerol (dioctadecanoyl, n-C18:0) + phosphate  (cytosol)
   Genes: (ECDEC8C_RS03025 or WP_000154044.1) or (ECDEC8C_RS10530 or WP_001256538.1)

77. Phosphatidylserine syntase (n-C18:0), EC 2.7.8.8
   CDP-1,2-dioctadecanoylglycerol + L-serine -> CMP + H+ + phosphatidylserine (dioctadecanoyl, n-C18:0)  (cytosol)
   Genes: ECDEC8C_RS19455

78. Phosphatidylserine decarboxylase (n-C18:0), EC 4.1.1.65
   H+ + phosphatidylserine (dioctadecanoyl, n-C18:0) -> CO2 + phosphatidylethanolamine (dioctadecanoyl, n-C18:0)  (cytosol)
   Genes: ECDEC8C_RS29830

79. 1-octadecanoyl-sn-glycerol 3-phosphate O-acyltransferase (n-C18:0), EC 2.3.1.51
   1-octadecanoyl-sn-glycerol 3-phosphate + Octadecanoyl-ACP (n-C18:0ACP) -> acyl carrier protein + 1,2-dioctadecanoyl-sn-glycerol 3-phosphate  (cytosol)
   Genes: ECDEC8C_RS22655 or WP_000965712.1

80. Lysophospholipase L1 (2-acylglycerophosphotidate, n-C18:0), EC 3.1.1.5
   1-octadecanoyl-sn-glycerol 3-phosphate + H2O -> Glycerol 3-phosphate + H+ + octadecanoate (n-C18:0)  (cytosol)
   Genes: WP_000487654.1 or ECDEC8C_RS27100

81. glycerol-3-phosphate acyltransferase (C18:1), EC 2.3.1.15
   Glycerol 3-phosphate + cis-octadec-11-enoyl-[acyl-carrier protein] (n-C18:1) -> 1-octadec-11-enoyl-sn-glycerol 3-phosphate + acyl carrier protein  (cytosol)
   Genes: (WP_001272796.1 or ECDEC8C_RS28425) or (ECDEC8C_RS22875 and ECDEC8C_RS08695)

82. 1-octadec-7-enoyl-sn-glycerol 3-phosphate O-acyltransferase (n-C18:1), EC 2.3.1.51
   1-octadec-11-enoyl-sn-glycerol 3-phosphate + cis-octadec-11-enoyl-[acyl-carrier protein] (n-C18:1) -> acyl carrier protein + 1,2-dioctadec-11-enoyl-sn-glycerol 3-phosphate  (cytosol)
   Genes: WP_000965712.1 or ECDEC8C_RS22655

83. CDP-diacylglycerol synthetase (n-C18:1), EC 2.7.7.41
   CTP + H+ + 1,2-dioctadec-11-enoyl-sn-glycerol 3-phosphate -> CDP-1,2-dioctadec-11-enoylglycerol + Diphosphate  (cytosol)
   Genes: WP_000922446.1 or ECDEC8C_RS01575 or ECDEC8C_RS11280

84. CDP-Diacylglycerol pyrophostatase (n-C18:1), EC 3.6.1.26
   CDP-1,2-dioctadec-11-enoylglycerol + H2O -> CMP + 2 H+ + 1,2-dioctadec-11-enoyl-sn-glycerol 3-phosphate  (cytosol)
   Genes: ECDEC8C_RS27650

85. Phosphatidylglycerol synthase (n-C18:1), EC 2.7.8.5
   CDP-1,2-dioctadec-11-enoylglycerol + Glycerol 3-phosphate -> CMP + H+ + Phosphatidylglycerophosphate (dioctadec-11-enoyl, n-C18:1)  (cytosol)
   Genes: ECDEC8C_RS11275 or WP_001160187.1 or ECDEC8C_RS14865

86. phosphatidylglycerol phosphate phosphatase (n-C18:1), EC 3.1.3.27
   H2O + Phosphatidylglycerophosphate (dioctadec-11-enoyl, n-C18:1) -> Phosphatidylglycerol (dioctadec-11-enoyl, n-C18:1) + phosphate  (cytosol)
   Genes: (ECDEC8C_RS03025 or WP_000154044.1) or (WP_001256538.1 or ECDEC8C_RS10530)

87. Phosphatidylserine syntase (n-C18:1), EC 2.7.8.8
   CDP-1,2-dioctadec-11-enoylglycerol + L-serine -> CMP + H+ + phosphatidylserine (dioctadec-11-enoyl, n-C18:1)  (cytosol)
   Genes: ECDEC8C_RS19455

88. Phosphatidylserine decarboxylase (n-C18:1), EC 4.1.1.65
   H+ + phosphatidylserine (dioctadec-11-enoyl, n-C18:1) -> CO2 + phosphatidylethanolamine (dioctadec-11-enoyl, n-C18:1)  (cytosol)
   Genes: ECDEC8C_RS29830

89. Lysophospholipase L1 (2-acylglycerophosphotidate, n-C18:1), EC 3.1.1.5
   1-octadec-11-enoyl-sn-glycerol 3-phosphate + H2O -> Glycerol 3-phosphate + H+ + octadecenoate (n-C18:1)  (cytosol)
   Genes: ECDEC8C_RS27100 or WP_000487654.1

90. anteisopentadecanoyl-glycerol-3-phosphate O-acyltransferase, EC 2.3.1.15
   fa4coa,Anteiso-C15:0 CoA Anteisopentadecanoyl-CoA + Glycerol 3-phosphate + H+ -> 1-anteisopentadecanoyl-sn-glycerol 3-phosphate (12-methyl-tetradecanoyl, anteiso-C15) + CoA  (cytosol)
   Genes: (ECDEC8C_RS28425 or WP_001272796.1) or (ECDEC8C_RS22875 and ECDEC8C_RS08695)

91. anteisopentadecanoyl-1-acylglycerol-3-phosphate O-acyltransferase, EC 2.3.1.51
   1-anteisopentadecanoyl-sn-glycerol 3-phosphate (12-methyl-tetradecanoyl, anteiso-C15) + fa4coa,Anteiso-C15:0 CoA Anteisopentadecanoyl-CoA -> CoA + H+ + 1,2-dianteisopentadecanoyl-sn-glycerol 3-phosphate (12-methyl-tetradecanoyl, anteiso-C15)  (cytosol)
   Genes: ECDEC8C_RS22655 or WP_000965712.1

92. anteisopentadecanoyl-phosphatidate cytidylyltransferase, EC 2.7.7.41
   CTP + H+ + 1,2-dianteisopentadecanoyl-sn-glycerol 3-phosphate (12-methyl-tetradecanoyl, anteiso-C15) -> CDP-1,2-dianteisopentadecanoylglycerol (12-methyl-tetradecanoyl, anteiso-C15) + Diphosphate  (cytosol)
   Genes: WP_000922446.1 or ECDEC8C_RS01575 or ECDEC8C_RS11280

93. anteisopentadecanoyl-CDPdiacylglycerolsn-glycerol-3-phosphate 3-phosphatidyltransferase, EC 2.7.8.5
   CDP-1,2-dianteisopentadecanoylglycerol (12-methyl-tetradecanoyl, anteiso-C15) + Glycerol 3-phosphate -> CMP + H+ + Phosphatidylglycerophosphate (12-methyl-tetradecanoyl, anteiso-C15)  (cytosol)
   Genes: ECDEC8C_RS14865 or WP_001160187.1 or ECDEC8C_RS11275

94. anteisopentadecanoyl-Phosphatidylglycerophosphate phosphohydrolase, EC 3.1.3.27
   H2O + Phosphatidylglycerophosphate (12-methyl-tetradecanoyl, anteiso-C15) -> Phosphatidylglycerol (12-methyl-tetradecanoyl, anteiso-C15) + phosphate  (cytosol)
   Genes: (ECDEC8C_RS03025 or WP_000154044.1) or (ECDEC8C_RS10530 or WP_001256538.1)

95. anteisopentadecanoyl-CDPdiacylglycerol-serine O-phosphatidyltransferase, EC 2.7.8.8
   CDP-1,2-dianteisopentadecanoylglycerol (12-methyl-tetradecanoyl, anteiso-C15) + L-serine -> CMP + H+ + Phosphatidylserine (12-methyl-tetradecanoyl, anteiso-C15)  (cytosol)
   Genes: ECDEC8C_RS19455

96. anteisopentadecanoyl-phosphatidylserine decarboxylase, EC 4.1.1.65
   H+ + Phosphatidylserine (12-methyl-tetradecanoyl, anteiso-C15) -> CO2 + Phosphatidylethanolamine (12-methyl-tetradecanoyl, anteiso-C15)  (cytosol)
   Genes: ECDEC8C_RS29830

97. anteisoheptadecanoyl-glycerol-3-phosphate O-acyltransferase, EC 2.3.1.15
   fa12coa,Anteiso-C17:0 CoA Anteisoheptadecanoyl-CoA + Glycerol 3-phosphate -> 1-anteisoheptadecanoyl-sn-glycerol 3-phosphate (14-methyl-hexadecanoyl, anteiso-C17) + CoA  (cytosol)
   Genes: (ECDEC8C_RS28425 or WP_001272796.1) or (ECDEC8C_RS08695 and ECDEC8C_RS22875)

98. anteisoheptadecanoyl-1-acylglycerol-3-phosphate O-acyltransferase, EC 2.3.1.51
   1-anteisoheptadecanoyl-sn-glycerol 3-phosphate (14-methyl-hexadecanoyl, anteiso-C17) + fa12coa,Anteiso-C17:0 CoA Anteisoheptadecanoyl-CoA -> CoA + 1,2-dianteisoheptadecanoyl-sn-glycerol 3-phosphate (14-methyl-hexadecanoyl, anteiso-C17)  (cytosol)
   Genes: WP_000965712.1 or ECDEC8C_RS22655

99. anteisoheptadecanoyl-phosphatidate cytidylyltransferase, EC 2.7.7.41
   CTP + H+ + 1,2-dianteisoheptadecanoyl-sn-glycerol 3-phosphate (14-methyl-hexadecanoyl, anteiso-C17) -> CDP-1,2-dianteisoheptadecanoylglycerol (14-methyl-hexadecanoyl, anteiso-C17) + Diphosphate  (cytosol)
   Genes: ECDEC8C_RS11280 or WP_000922446.1 or ECDEC8C_RS01575

100. anteisoheptadecanoyl-CDPdiacylglycerolsn-glycerol-3-phosphate 3-phosphatidyltransferase, EC 2.7.8.5
   CDP-1,2-dianteisoheptadecanoylglycerol (14-methyl-hexadecanoyl, anteiso-C17) + Glycerol 3-phosphate -> CMP + H+ + Phosphatidylglycerophosphate (14-methyl-hexadecanoyl, anteiso-C17)  (cytosol)
   Genes: ECDEC8C_RS11275 or WP_001160187.1 or ECDEC8C_RS14865

101. anteisoheptadecanoyl-Phosphatidylglycerophosphate phosphohydrolase, EC 3.1.3.27
   H2O + Phosphatidylglycerophosphate (14-methyl-hexadecanoyl, anteiso-C17) -> Phosphatidylglycerol (14-methyl-hexadecanoyl, anteiso-C17) + phosphate  (cytosol)
   Genes: (WP_000154044.1 or ECDEC8C_RS03025) or (WP_001256538.1 or ECDEC8C_RS10530)

102. anteisoheptadecanoyl-CDPdiacylglycerol-serine O-phosphatidyltransferase, EC 2.7.8.8
   CDP-1,2-dianteisoheptadecanoylglycerol (14-methyl-hexadecanoyl, anteiso-C17) + L-serine -> CMP + H+ + Phosphatidylserine (14-methyl-hexadecanoyl, anteiso-C17)  (cytosol)
   Genes: ECDEC8C_RS19455

103. anteisoheptadecanoyl-phosphatidylserine decarboxylase, EC 4.1.1.65
   H+ + Phosphatidylserine (14-methyl-hexadecanoyl, anteiso-C17) -> CO2 + Phosphatidylethanolamine (14-methyl-hexadecanoyl, anteiso-C17)  (cytosol)
   Genes: ECDEC8C_RS29830

104. isotetradecanoyl-glycerol-3-phosphate O-acyltransferase, EC 2.3.1.15
   Glycerol 3-phosphate + H+ + fa1coa,Iso-C14:0 CoA Isotetradecanoyl-CoA -> 1-isotetradecanoyl-sn-glycerol 3-phosphate (12-methyl-tridecanoyl, iso-C14) + CoA  (cytosol)
   Genes: (WP_001272796.1 or ECDEC8C_RS28425) or (ECDEC8C_RS08695 and ECDEC8C_RS22875)